A KEGG organism pathway
Organism: Candidatus Liberibacter asiaticus Ishi-1 (Prokaryotes > Bacteria > Alphaproteobacteria > Liberibacter)
Genes are placed on KEGG's reference pathway by orthology. The organism may not use every step.
Only part of this genome's gene assignments is listed here.

Reaction sequence 1 (genes listed for only part of it)
1) Tetrahydrofolate <=> 5,10-Methylenetetrahydrofolate. 5,10-Methylenetetrahydrofolate + Glycine + H2O <=> Tetrahydrofolate + L-Serine (R00945, EC 2.1.2.1). Catalysed by glycine hydroxymethyltransferase: glyA (CGUJ_01170).
2) 5,10-Methylenetetrahydrofolate <=> 5,10-Methenyltetrahydrofolate. 5,10-Methylenetetrahydrofolate + NADP+ <=> 5,10-Methenyltetrahydrofolate + NADPH (R01220, EC 1.5.1.5). Catalysed by methylenetetrahydrofolate dehydrogenase (NADP+) / methenyltetrahydrofolate cyclohydrolase: folD (CGUJ_01965).
3) 5,10-Methenyltetrahydrofolate <=> 10-Formyltetrahydrofolate. 5,10-Methenyltetrahydrofolate + H2O <=> 10-Formyltetrahydrofolate + H+ (R01655, EC 3.5.4.9). Catalysed by methylenetetrahydrofolate dehydrogenase (NADP+) / methenyltetrahydrofolate cyclohydrolase: folD.
4) 10-Formyltetrahydrofolate <=> Tetrahydrofolate. Reaction R00943.

Further reactions
- L-Methionine => S-Adenosyl-L-methionine. Orthophosphate + Diphosphate + S-Adenosyl-L-methionine <=> ATP + L-Methionine + H2O (R00177, EC 2.5.1.6). Catalysed by S-adenosylmethionine synthetase: metK (CGUJ_01540).
- 5,10-Methylenetetrahydrofolate <=> Dihydrofolate. dUMP + 5,10-Methylenetetrahydrofolate <=> Dihydrofolate + dTMP (R02101, EC 2.1.1.45). Catalysed by thymidylate synthase: CGUJ_04275.
- Dihydrofolate <=> Tetrahydrofolate. Tetrahydrofolate + NAD+ <=> Dihydrofolate + NADH + H+ (R00936, EC 1.5.1.3). Catalysed by dihydrofolate reductase: CGUJ_04280.
- Dihydrofolate <=> Tetrahydrofolate. Tetrahydrofolate + NADP+ <=> Dihydrofolate + NADPH + H+ (R00939, EC 1.5.1.3). Catalysed by dihydrofolate reductase: CGUJ_04280.
- Folinic acid => 5,10-Methenyltetrahydrofolate. ATP + Folinic acid + H+ <=> ADP + Orthophosphate + 5,10-Methenyltetrahydrofolate (R02301, EC 6.3.3.2). Catalysed by 5-formyltetrahydrofolate cyclo-ligase: CGUJ_02725.
- 5,10-Methenyltetrahydrofolate => Tetrahydrofolate. 5'-Phosphoribosylglycinamide + 5,10-Methenyltetrahydrofolate + H2O <=> 5'-Phosphoribosyl-N-formylglycinamide + Tetrahydrofolate (R04326, EC 2.1.2.2). Catalysed by phosphoribosylglycinamide formyltransferase 1: purN (CGUJ_02285).
- 10-Formyltetrahydrofolate => Tetrahydrofolate. 10-Formyltetrahydrofolate + H2O <=> Formate + Tetrahydrofolate (R00944, EC 3.5.1.10). Catalysed by formyltetrahydrofolate deformylase: CGUJ_04050.
- 10-Formyltetrahydrofolate <=> Tetrahydrofolate. 10-Formyltetrahydrofolate + 5'-Phosphoribosylglycinamide <=> Tetrahydrofolate + 5'-Phosphoribosyl-N-formylglycinamide (R04325, EC 2.1.2.2). Catalysed by phosphoribosylglycinamide formyltransferase 1: purN.
- 10-Formyltetrahydrofolate <=> Tetrahydrofolate. 10-Formyltetrahydrofolate + 1-(5'-Phosphoribosyl)-5-amino-4-imidazolecarboxamide <=> Tetrahydrofolate + 1-(5'-Phosphoribosyl)-5-formamido-4-imidazolecarboxamide (R04560, EC 2.1.2.3). Catalysed by phosphoribosylaminoimidazolecarboxamide formyltransferase / IMP cyclohydrolase: purH (CGUJ_02755).
- Folate => Tetrahydrofolate. Tetrahydrofolate + 2 NAD+ <=> Folate + 2 NADH + 2 H+ (R00937, EC 1.5.1.3). Catalysed by dihydrofolate reductase: CGUJ_04280.
- Folate => Tetrahydrofolate. Tetrahydrofolate + 2 NADP+ <=> Folate + 2 NADPH + 2 H+ (R00940, EC 1.5.1.3). Catalysed by dihydrofolate reductase: CGUJ_04280.
- Folate <=> Dihydrofolate. Dihydrofolate + NAD+ <=> Folate + NADH + H+ (R02235, EC 1.5.1.3). Catalysed by dihydrofolate reductase: CGUJ_04280.
- Folate <=> Dihydrofolate. Dihydrofolate + NADP+ <=> Folate + NADPH + H+ (R02236, EC 1.5.1.3). Catalysed by dihydrofolate reductase: CGUJ_04280.

Other genes on the map
- lpdA (CGUJ_02810): dihydrolipoamide dehydrogenase [K00382; EC 1.8.1.4]
- lpdA (CGUJ_04775): dihydrolipoamide dehydrogenase [K00382; EC 1.8.1.4]

Name of this pathway: One carbon pool by folate - Candidatus Liberibacter asiaticus Ishi-1
KEGG pathway lat00670
Class: Metabolism > Metabolism of cofactors and vitamins
